Vitamin B6 metabolism in Escherichia coli EC1846
Subsystem of AGORA2 Escherichia coli EC1846, a genome-scale metabolic model of Escherichia coli EC1846, version 2.01. It holds 15 reactions and 21 genes.

1. Erythrose 4-phosphate dehydrogenase (E4PD), EC 1.2.1.72
   D-Erythrose 4-phosphate + Water + Nicotinamide adenine dinucleotide <=> 4-Phospho-D-erythronate + 2 proton + Nicotinamide adenine dinucleotide - reduced  (cytosol)
   Genes: (ECEC1846_RS14465 or ECEC1846_RS16365) or (ECEC1846_RS07615 or WP_000218480.1)

2. Erythronate 4-phosphate (4per) dehydrogenase (PERD), EC 1.1.1.290
   4-Phospho-D-erythronate + Nicotinamide adenine dinucleotide <=> proton + Nicotinamide adenine dinucleotide - reduced + 2-Oxo-3-hydroxy-4-phosphobutanoate  (cytosol)
   Genes: 1005541.3.2971_3.peg

3. O-Phospho-4-hydroxy-L-threonine:2-oxoglutarate aminotransferase (OHPBAT), EC 2.6.1.52
   L-glutamate + 2-Oxo-3-hydroxy-4-phosphobutanoate <=> 2-Oxoglutarate + O-Phospho-4-hydroxy-L-threonine  (cytosol)
   Genes: 1005541.3.998.peg

4. 4-Hydroxy-L-threonine synthase (4HTHRS), EC 4.2.3.1
   Water + O-Phospho-4-hydroxy-L-threonine => 4-Hydroxy-L-threonine + hydrogenphosphate  (cytosol)
   Genes: WP_000781063.1 or ECEC1846_RS00370

5. NAD-dependent threonine 4-phosphate dehydrogenase (PHTHRDH), EC 1.1.1.262
   Nicotinamide adenine dinucleotide + O-Phospho-4-hydroxy-L-threonine <=> 2-Amino-3-oxo-4-phosphonooxybutyrate + proton + Nicotinamide adenine dinucleotide - reduced  (cytosol)
   Genes: 1005541.3.43_6.peg

6. 4-hydroxythreonine-4-phosphate dehydrogenase (AMOPBHL), EC 1.1.1.262
   2-Amino-3-oxo-4-phosphonooxybutyrate + proton => 3-Amino-2-oxopropyl phosphate + Carbon dioxide  (cytosol)
   Genes: WP_000241259.1 or ECEC1846_RS24925

7. pyridoxine 5-phosphate synthase (PDX5PSYN), EC 2.6.99.2
   3-Amino-2-oxopropyl phosphate + 1-deoxy-D-xylulose 5-phosphate => 2 Water + proton + Pyridoxine 5-phosphate + hydrogenphosphate  (cytosol)
   Genes: 1005541.3.3318.peg

8. Pyridoxine 5-Phosphate Oxidase (PDX5PO), EC 1.4.3.5
   O2 + Pyridoxine 5-phosphate => Hydrogen peroxide + Pyridoxal 5-phosphate  (cytosol)
   Genes: 1005541.3.2064.peg

9. Pyridoxal 5-Phosphate Phosphatase (PYDXPP), EC 3.1.3.74
   Water + Pyridoxal 5-phosphate => hydrogenphosphate + Pyridoxal  (cytosol)
   Genes: 1005541.3.802_16.peg

10. Pyridoxal Kinase (PYDXK), EC 2.7.1.35
   ATP + Pyridoxal => ADP + proton + Pyridoxal 5-phosphate  (cytosol)
   Genes: 1005541.3.2062_11.peg or 1005541.3.3171_11.peg

11. pyridoxine 5-phosphate oxidase (anaerboic (PDX5PO2), EC 1.4.3.5
   Nicotinamide adenine dinucleotide + Pyridoxine 5-phosphate => proton + Nicotinamide adenine dinucleotide - reduced + Pyridoxal 5-phosphate  (cytosol)

12. 4-(phosphonooxy)threonine:NAD oxidoreductase (POTOR)
   Nicotinamide adenine dinucleotide + O-Phospho-4-hydroxy-L-threonine <=> 3-Amino-2-oxopropyl phosphate + Carbon dioxide + Nicotinamide adenine dinucleotide - reduced  (cytosol)
   Genes: WP_000241259.1 or ECEC1846_RS24925

13. Pyridoxamine Kinase (PYDAMK), EC 2.7.1.35
   ATP + Pyridoxamine => ADP + proton + Pyridoxamine 5-phosphate  (cytosol)
   Genes: (ECEC1846_RS09965 or ECEC1846_RS15175) or (WP_000241671.1 or ECEC1846_RS00375)

14. Pyridoxamine 5-Phosphate Oxidase (PYAM5POr), EC 1.4.3.5
   Water + O2 + Pyridoxamine 5-phosphate => Hydrogen peroxide + Ammonium + Pyridoxal 5-phosphate  (cytosol)
   Genes: ECEC1846_RS15165

15. Pyridoxine Kinase (PYDXNK), EC 2.7.1.35
   ATP + Pyridoxine => ADP + proton + Pyridoxine 5-phosphate  (cytosol)
   Genes: (ECEC1846_RS15175 or ECEC1846_RS09965) or (ECEC1846_RS00375 or WP_000241671.1)

Genes: WP_000781063.1, ECEC1846_RS00370, WP_000241259.1, ECEC1846_RS24925, ECEC1846_RS14465, ECEC1846_RS16365, ECEC1846_RS07615, WP_000218480.1, 1005541.3.998.peg, 1005541.3.2064.peg, 1005541.3.3318.peg, 1005541.3.2971_3.peg, 1005541.3.43_6.peg, ECEC1846_RS15165, ECEC1846_RS09965, ECEC1846_RS15175, WP_000241671.1, ECEC1846_RS00375, 1005541.3.2062_11.peg, 1005541.3.3171_11.peg, 1005541.3.802_16.peg